Model Exported from COBRA Toolbox (emilpaulitz/PCM): Sulfur metabolism
Organism: an organism or community that the file does not name
4 reactions and 2 genes.

- O-Acetyl-L-serine + Hydrosulfide => Acetate + Cysteine in the chloroplast. O3-acetyl-L-serine:hydrogen-sulfide 2-amino-2-carboxyethyltransferase; (EC 2.5.1.47), encoded by ATJea_2G42750.
- Adenosine 5-triphosphate + 3 H+, proton + Adenosine 5-phosphosulfate => Adenosine 5-diphosphate + 3'-Phosphoadenylyl sulfate in the chloroplast. ATP:adenylylsulfate 3'-phosphotransferase, encoded by ATJea_2G15550. Imported from aragem model, gpr from Uniprot
- Succinyl-CoA + Homoserine => 4 H+, proton + O-Succinyl-L-homoserine + CoA in the chloroplast. succinyl-CoA:L-homoserine O-succinyltransferase, no gene assigned.
- 4 H+, proton + O-Succinyl-L-homoserine + CoA => Succinyl-CoA + Homoserine in the chloroplast. succinyl-CoA:L-homoserine O-succinyltransferase (reversible), no gene assigned.